AGORA2 Streptococcus mitis SK564: Tetrahydrobiopterin metabolism
Organism: Streptococcus mitis SK564
3 reactions and 2 genes.

1. 6, 7-Dihydropteridine Reductase (DHPR), EC 1.5.1.34
   6,7-dihydrobiopterin + H+ + NADH → NAD+ + 5,6,7,8-tetrahydrobiopterin  (cytosol)
   Genes: SMSK564_RS12335
   MetaNetX MNXR97436

2. GTP Cyclohydrolase I (GTPCI), EC 3.5.4.16
   GTP + H2O → 7,8-dihydroneopterin 3-triphosphate(4-) + Formate + H+  (cytosol)
   Genes: 585203.3.1150_1.peg
   Rhea 17476; KEGG R00424; MetaNetX MNXR100453

3. NADPH:6, 7-Dihydropteridine Oxidoreductase Ec:1.5.1.34 (r0398)
   6,7-dihydrobiopterin + H+ + NADPH → NADP+ + 5,6,7,8-tetrahydrobiopterin  (cytosol)
   Genes: SMSK564_RS12335
   MetaNetX MNXR105334

Genes: SMSK564_RS12335, 585203.3.1150_1.peg